iMF721_SMBL3FBC2 (mfondi/CDKL5_recombinant_production): Fatty acid elongation
Organism: an organism or community that the file does not name
18 reactions and 12 genes.
The model file names no subsystems; reactions are grouped by the subsystem or pathway that their identifiers have in BiGG, VMH, KEGG or MetaCyc, so a group may be only a fragment of its pathway.

1. Hexanoyl-CoA:acetyl-CoA C-acyltransferase, EC 2.3.1.16
   Acetyl-CoA + Hexanoyl-CoA <=> CoA + 3-Oxooctanoyl-CoA  (cytosol)
   Genes: PSHA_RS00050 or PSHA_RS07160 or (PSHA_RS04435 and PSHA_RS10500)

2. (S)-Hydroxyoctanoyl-CoA:NAD+ oxidoreductase, EC 1.1.1.35
   NAD + (S)-Hydroxyoctanoyl-CoA <=> NADH + H+ + 3-Oxooctanoyl-CoA  (cytosol)
   Genes: PSHA_RS00055 and PSHA_RS04715 and PSHA_RS01980 and PSHA_RS07180

3. (S)-3-Hydroxytetradecanoyl-CoA hydro-lyase, EC 4.2.1.17
   (S)-3-Hydroxytetradecanoyl-CoA <=> H2O + (2E)-Tetradecenoyl-CoA  (cytosol)
   Genes: (PSHA_RS03500 and PSHA_RS04410 and PSHA_RS04420) or (PSHA_RS00055 and PSHA_RS04715) or PSHA_RS12215

4. (S)-3-Hydroxyhexadecanoyl-CoA:NAD+ oxidoreductase, EC 1.1.1.35
   NAD + (S)-3-Hydroxyhexadecanoyl-CoA <=> NADH + H+ + 3-Oxopalmitoyl-CoA  (cytosol)
   Genes: PSHA_RS00055 and PSHA_RS04715 and PSHA_RS01980 and PSHA_RS07180

5. myristoyl-CoA:acetylCoA C-myristoyltransferase, EC 2.3.1.16
   Acetyl-CoA + Myristoyl-CoA <=> CoA + 3-Oxopalmitoyl-CoA  (cytosol)
   Genes: PSHA_RS00050 or PSHA_RS07160 or (PSHA_RS04435 and PSHA_RS10500)

6. Lauroyl-CoA:acetyl-CoA C-acyltransferase, EC 2.3.1.16
   Acetyl-CoA + Lauroyl-CoA <=> CoA + 3-Oxotetradecanoyl-CoA  (cytosol)
   Genes: PSHA_RS00050 or PSHA_RS07160 or (PSHA_RS04435 and PSHA_RS10500)

7. (S)-3-Hydroxytetradecanoyl-CoA:NAD+ oxidoreductase, EC 1.1.1.35
   NAD + (S)-3-Hydroxytetradecanoyl-CoA <=> NADH + H+ + 3-Oxotetradecanoyl-CoA  (cytosol)
   Genes: PSHA_RS00055 and PSHA_RS04715 and PSHA_RS01980 and PSHA_RS07180

8. (S)-3-Hydroxydodecanoyl-CoA:NAD+ oxidoreductase, EC 1.1.1.35
   NAD + (S)-3-Hydroxydodecanoyl-CoA <=> NADH + H+ + 3-Oxododecanoyl-CoA  (cytosol)
   Genes: PSHA_RS00055 and PSHA_RS04715 and PSHA_RS01980 and PSHA_RS07180

9. Decanoyl-CoA:acetyl-CoA C-acyltransferase, EC 2.3.1.16
   Acetyl-CoA + Decanoyl-CoA <=> CoA + 3-Oxododecanoyl-CoA  (cytosol)
   Genes: PSHA_RS00050 or PSHA_RS07160 or (PSHA_RS04435 and PSHA_RS10500)

10. (S)-Hydroxydecanoyl-CoA:NAD+ oxidoreductase, EC 1.1.1.35
   NAD + (S)-Hydroxydecanoyl-CoA <=> NADH + H+ + 3-Oxodecanoyl-CoA  (cytosol)
   Genes: PSHA_RS00055 and PSHA_RS04715 and PSHA_RS01980 and PSHA_RS07180

11. Octanoyl-CoA:acetyl-CoA C-acyltransferase, EC 2.3.1.16
   Acetyl-CoA + Octanoyl-CoA <=> CoA + 3-Oxodecanoyl-CoA  (cytosol)
   Genes: PSHA_RS00050 or PSHA_RS07160 or (PSHA_RS04435 and PSHA_RS10500)

12. (S)-Hydroxyhexanoyl-CoA hydro-lyase, EC 4.2.1.17
   (S)-Hydroxyhexanoyl-CoA <=> H2O + (2E)-Hexenoyl-CoA  (cytosol)
   Genes: (PSHA_RS03500 and PSHA_RS04410 and PSHA_RS04420) or (PSHA_RS00055 and PSHA_RS04715) or PSHA_RS12215

13. (S)-Hydroxydecanoyl-CoA hydro-lyase, EC 4.2.1.17
   (S)-Hydroxydecanoyl-CoA <=> H2O + (2E)-Decenoyl-CoA  (cytosol)
   Genes: (PSHA_RS03500 and PSHA_RS04410 and PSHA_RS04420) or (PSHA_RS00055 and PSHA_RS04715) or PSHA_RS12215

14. Acetyl-CoA:acetyl-CoA C-acetyltransferase, EC 2.3.1.9
   Acetyl-CoA + Butyryl-CoA <=> CoA + 3-Oxohexanoyl-CoA  (cytosol)
   Genes: PSHA_RS00050 or PSHA_RS07160 or (PSHA_RS04435 and PSHA_RS10500)

15. (S)-Hydroxyhexanoyl-CoA:NAD+ oxidoreductase, EC 1.1.1.35
   NAD + (S)-Hydroxyhexanoyl-CoA <=> NADH + H+ + 3-Oxohexanoyl-CoA  (cytosol)
   Genes: PSHA_RS00055 and PSHA_RS04715 and PSHA_RS01980 and PSHA_RS07180

16. (S)-3-Hydroxyhexadecanoyl-CoA hydro-lyase, EC 4.2.1.17
   (S)-3-Hydroxyhexadecanoyl-CoA <=> H2O + (2E)-Hexadecenoyl-CoA  (cytosol)
   Genes: (PSHA_RS03500 and PSHA_RS04410 and PSHA_RS04420) or (PSHA_RS00055 and PSHA_RS04715) or PSHA_RS12215

17. (S)-3-Hydroxydodecanoyl-CoA hydro-lyase, EC 4.2.1.17
   (S)-3-Hydroxydodecanoyl-CoA <=> H2O + (2E)-Dodecenoyl-CoA  (cytosol)
   Genes: (PSHA_RS03500 and PSHA_RS04410 and PSHA_RS04420) or (PSHA_RS00055 and PSHA_RS04715) or PSHA_RS12215

18. (S)-Hydroxyoctanoyl-CoA hydro-lyase, EC 4.2.1.17
   (S)-Hydroxyoctanoyl-CoA <=> H2O + (2E)-Octenoyl-CoA  (cytosol)
   Genes: (PSHA_RS03500 and PSHA_RS04410 and PSHA_RS04420) or (PSHA_RS00055 and PSHA_RS04715) or PSHA_RS12215

Genes: PSHA_RS00050, PSHA_RS07160, PSHA_RS04435, PSHA_RS10500, PSHA_RS03500, PSHA_RS04410, PSHA_RS04420, PSHA_RS00055, PSHA_RS04715, PSHA_RS12215, PSHA_RS01980, PSHA_RS07180